MetaCyc:pyrimidine deoxyribonucleotides de novo biosynthesis I in Arabidopsis thaliana
Subsystem of Model Exported from COBRA Toolbox (emilpaulitz/PCM), a genome-scale metabolic model of Arabidopsis thaliana. It holds 5 reactions and 3 genes.

- Adenosine 5-triphosphate + H+, proton + dCDP <=> Adenosine 5-diphosphate + dCTP in the chloroplast. ATP:dCDP phosphotransferase (EC 2.7.4.6), encoded by NDPK3 or NDPK2 or AT4G23900. Rhea 27678, 27679; KEGG R02326; MetaNetX MNXR101939.
- Adenosine 5-triphosphate + H+, proton + dTDP <=> Adenosine 5-diphosphate + dTTP in the chloroplast. ATP:dTDP phosphotransferase (EC 2.7.4.6), encoded by NDPK3 or NDPK2 or AT4G23900. Rhea 27682, 27683; KEGG R02093; MetaNetX MNXR101937.
- Adenosine 5-triphosphate + dUDP <=> Adenosine 5-diphosphate + dUTP in the chloroplast. ATP:dUDP phosphotransferase (EC 2.7.4.6), encoded by NDPK3 or NDPK2 or AT4G23900. Rhea 28582, 28583; KEGG R02331; MetaNetX MNXR101938.
- H2O, water + H+, proton + dUTP => Diphosphate, Pyrophosphate + dUMP in the chloroplast. dUTP nucleotidohydrolase (EC 3.6.1.23), encoded by unknown gene. Rhea 10248, 10249; KEGG R02100; MetaNetX MNXR97822. Evidence and GPR from Uniprot or BRENDA
- Adenosine 5-triphosphate + H+, proton + dTMP => Adenosine 5-diphosphate + dTDP in the chloroplast. ATP:dTMP phosphotransferase (EC 2.7.4.12, 2.7.4.9), no gene assigned. Rhea 13517, 13518; KEGG R02094; MetaNetX MNXR97804. Imported from aragem model, gpr from Uniprot

Genes: NDPK3, NDPK2, AT4G23900